AGORA2 Enterococcus faecalis B2867: Lysine metabolism
Organism: Enterococcus faecalis B2867
7 reactions and 6 genes.

reaction | equation | compartment | EC | gene rule | PMID
4HTHDS: 4-hydroxy-tetrahydrodipicolinate synthase | L-Aspartate 4-semialdehyde + Pyruvate <=> 4-hydroxy-tetrahydrodipicolinate + H2O + H+ | cytosol | - | 1157393.3.1227.peg | -
4HTHDR: 4-hydroxy-tetrahydrodipicolinate reductase | 4-hydroxy-tetrahydrodipicolinate + H+ + NADH <=> H2O + NAD+ + 2,3,4,5-Tetrahydrodipicolinate | cytosol | - | 1157393.3.1585.peg | -
26DAPLLATi: L,L-diaminopimelate aminotransferase (irreversible) | L-glutamate + H2O + H+ + 2,3,4,5-Tetrahydrodipicolinate => LL-2,6-Diaminoheptanedioate + 2-Oxoglutarate | cytosol | - | 1157393.3.1179.peg | -
DAPE: diaminopimelate epimerase | LL-2,6-Diaminoheptanedioate <=> meso-2,6-Diaminoheptanedioate | cytosol | 5.1.1.7 | SOS_RS20485 | -
ACEDIPIT: Acetyl-L,L-diaminopimelate aminotransferase | 2-Oxoglutarate + N6-Acetyl-LL-2,6-diaminoheptanedioate <=> N Acetyl L 2 amino 6 oxopimelate + L-glutamate | cytosol | 2.6.1.- | 1157393.3.1180.peg | -
DAPDAi: N-acetyl-L,L-diaminopimelate deacetylase irreversible | H2O + N6-Acetyl-LL-2,6-diaminoheptanedioate => LL-2,6-Diaminoheptanedioate + Acetate | cytosol | - | 1157393.3.450_17.peg | -
LYSDC: lysine decarboxylase | H+ + L-lysine => 1,5-Diaminopentane + CO2 | cytosol | 4.1.1.18 | - | -

Genes: 1157393.3.1179.peg, 1157393.3.1585.peg, 1157393.3.1227.peg, 1157393.3.1180.peg, 1157393.3.450_17.peg, SOS_RS20485